D. longicatena H1 (complicatedZ/CGP): Inositol phosphate metabolism
Organism: an organism or community that the file does not name
4 reactions and 4 genes.
The model file names no subsystems; reactions are grouped by the subsystem or pathway that their identifiers have in BiGG, VMH, KEGG or MetaCyc, so a group may be only a fragment of its pathway.

1. ATP:5-dehydro-2-deoxy-D-gluconate 6-phosphotransferase (rxn03023_c0), EC 2.7.1.92
   ATP + 5-Dehydro-2-deoxy-D-gluconate => ADP + H+ + DKHP  (cytosol)
   Genes: AJKBPMOI_00449

2. 2-Deoxy-5-keto-D-gluconic acid 6-phosphate Dihydroxyacetone phosphate-lyase (rxn01176_c0), EC 4.1.2.29
   DKHP <=> Glycerone-phosphate + 3-Oxopropanoate  (cytosol)
   Genes: AJKBPMOI_00455

3. 5-Deoxy-glucuranate isomerase (rxn12146_c0), EC 5.3.1.-
   5-Deoxy glucuronic acid <=> DKH  (cytosol)
   Genes: AJKBPMOI_00451

4. 2,4,6/3,5-Pentahydroxycyclohexanone hydro-lyase (rxn02007_c0), EC 4.2.1.44
   2-Inosose => H2O + DKDI  (cytosol)
   Genes: AJKBPMOI_00434

Genes: AJKBPMOI_00449, AJKBPMOI_00455, AJKBPMOI_00451, AJKBPMOI_00434